One subsystem of filtered-Reactions.tbl (DriesClose/Validation-PaRMMoSaHN), a genome-scale metabolic model of an organism or community that the file does not name: 20 reactions and 6 genes.

1. Ethanol:NAD+ oxidoreductase, EC 1.1.1.1
   NAD + Ethanol ⇌ H+ + NADH + Acetaldehyde  (cytosol)
   Genes: MAHDIM_12250

2. Glycerol:NAD+ oxidoreductase, EC 1.1.1.1
   NAD + Glycerol ⇌ H+ + NADH + D-Glyceraldehyde  (cytosol)
   Genes: MAHDIM_01965 or MAHDIM_02315 or MAHDIM_07010 or MAHDIM_10890 or MAHDIM_12250

3. L-Leucine:2-oxoglutarate aminotransferase, EC 2.6.1.42
   2-Oxoglutarate + L-Leucine ⇌ L-Glutamate + 4MOP  (cytosol)
   Genes: MAHDIM_07335

4. L-Valine:2-oxoglutarate aminotransferase, EC 2.6.1.42
   2-Oxoglutarate + L-Valine ⇌ L-Glutamate + 3-Methyl-2-oxobutanoate  (cytosol)
   Genes: MAHDIM_07335

5. L-Isoleucine:2-oxoglutarate aminotransferase, EC 2.6.1.42
   2-Oxoglutarate + L-Isoleucine ⇌ L-Glutamate + 3MOP  (cytosol)
   Genes: MAHDIM_07335

6. Retinol:NAD+ oxidoreductase, EC 1.1.1.1
   NAD + Retinol ⇌ H+ + NADH + Retinal  (cytosol)
   Genes: MAHDIM_12250

7. Propane-1,3-diol:NAD+ 1-oxidoreductase, EC 1.1.1.1
   H+ + NADH + Propanal ⇌ NAD + Optal  (cytosol)
   Genes: MAHDIM_12250

8. Phenylethylalcohol:NAD+ oxidoreductase, EC 1.1.1.1
   NAD + 2-phenylethanol ⇌ H+ + NADH + alpha-Tolualdehyde  (cytosol)
   Genes: MAHDIM_12250

9. 4-Hydroxyphenylethanol:NAD+ oxidoreductase, EC 1.1.1.1
   NAD + Tyrosol ⇌ H+ + NADH + 4-Hydroxyphenylacetaldehyde  (cytosol)
   Genes: MAHDIM_12250

10. rxn03282, EC 1.1.1.1
   NAD + 5beta-Cholestane-3alpha,7alpha,26-triol ⇌ H+ + NADH + 3alpha,7alpha-Dihydroxy-5beta-cholestan-26-al  (cytosol)
   Genes: MAHDIM_12250

11. 3,4-Dihydroxyphenylethyleneglycol:NAD+ oxidoreductase, EC 1.1.1.1
   NAD + 3,4-Dihydroxyphenylethyleneglycol ⇌ H+ + NADH + 3,4-Dihydroxymandelaldehyde  (cytosol)
   Genes: MAHDIM_12250

12. 3-Methylbutanol:NAD(P) oxidoreductase, EC 1.1.1.1
   NAD + Isoamyl alcohol ⇌ H+ + NADH + 3-Methylbutanal  (cytosol)
   Genes: MAHDIM_12250

13. 1-hydroxymethylnaphthalene:NAD+ oxidoreductase, EC 1.1.1.1
   NAD + 1-Naphthalenemethanol ⇌ H+ + NADH + 1-Naphthaldehyde  (cytosol)
   Genes: MAHDIM_12250

14. (2-naphthyl)methanol:NAD+ oxidoreductase, EC 1.1.1.1
   NAD + (2-Naphthyl)methanol ⇌ H+ + NADH + 2-Naphthaldehyde  (cytosol)
   Genes: MAHDIM_12250

15. Trichloroethanol:NAD+ oxidoreductase, EC 1.1.1.1
   H+ + NADH + Chloral hydrate → H2O + NAD + Trichloroethanol  (cytosol)
   Genes: MAHDIM_12250

16. alcophosphamide:NAD+ oxidoreductase, EC 1.1.1.1
   H+ + NADH + Aldophosphamide ⇌ NAD + Alcophosphamide  (cytosol)
   Genes: MAHDIM_12250

17. 2-phenyl-1,3-propanediol monocarbamate:NAD+ oxidoreductase, EC 1.1.1.1
   NAD + 2-Phenyl-1,3-propanediol monocarbamate ⇌ H+ + NADH + 3-Carbamoyl-2-phenylpropionaldehyde  (cytosol)
   Genes: MAHDIM_12250

18. 4-hydroxy-5-phenyltetrahydro-1,3-oxazin-2-one:NAD+ oxidoreductase, EC 1.1.1.1
   NAD + 4-Hydroxy-5-phenyltetrahydro-1,3-oxazin-2-one ⇌ H+ + NADH + 5-Phenyl-1,3-oxazinane-2,4-dione  (cytosol)
   Genes: MAHDIM_12250

19. trans-3-Chloro-2-propene-1-ol:NAD+ oxidoreductase, EC 1.1.1.1
   NAD + trans-3-Chloro-2-propene-1-ol ⇌ H+ + NADH + 3-Chloroallyl aldehyde  (cytosol)
   Genes: MAHDIM_12250

20. cis-3-Chloro-2-propene-1-ol:NAD+ oxidoreductase, EC 1.1.1.1
   NAD + cis-3-Chloro-2-propene-1-ol ⇌ H+ + NADH + cis-3-Chloroallyl aldehyde  (cytosol)
   Genes: MAHDIM_12250

Genes: MAHDIM_12250, MAHDIM_01965, MAHDIM_02315, MAHDIM_07010, MAHDIM_10890, MAHDIM_07335

Subsystem: L-leucine degradation III